One subsystem of KBase model GCF_001685435.2, a genome-scale metabolic model of Salimicrobium jeotgali: 3 reactions and 11 genes.
The model file names no subsystems; reactions are grouped by the subsystem or pathway that their identifiers have in BiGG, VMH, KEGG or MetaCyc, so a group may be only a fragment of its pathway.

reaction | equation | compartment | EC | gene rule | PMID
ATP:glycerol 3-phosphotransferase | ATP + Glycerol <=> ADP + H+ + Glycerol-3-phosphate | cytosol | 2.7.1.30 | AAV35_RS01375 | -
Glycerol:NAD+ oxidoreductase | NAD + Glycerol <=> NADH + H+ + D-Glyceraldehyde | cytosol | 1.1.1.-, 1.1.1.1, 1.1.1.21 | AAV35_RS02990 and AAV35_RS10510 and AAV35_RS06520 | -
D-Glyceraldehyde:NAD+ oxidoreductase | H2O + NAD + D-Glyceraldehyde => NADH + 2 H+ + Glycerate | cytosol | 1.2.1.3 | AAV35_RS05935 and AAV35_RS00735 and AAV35_RS09850 and AAV35_RS10880 and AAV35_RS12030 and AAV35_RS01615 and AAV35_RS07935 | -

Subsystem: Glycerolipid metabolism